MAG9 (Sahak212/metabolic_models): tetrapyrrole biosynthesis I (from glutamate)
Organism: an organism or community that the file does not name
6 reactions and 6 genes.

reaction | equation | compartment | EC | gene rule | PMID
rxn00029_c0: 5-aminolevulinate hydro-lyase (adding 5-aminolevulinate and cyclizing; porphobilinogen-forming) | 2 5-Aminolevulinate -> 2 H2O + H+ + Porphobilinogen | cytosol | 4.2.1.24 | scaffold_413_pilon_pilon_16228_15332 | -
rxn00060_c0: porphobilinogen:(4-[2-carboxyethyl]-3-[carboxymethyl]pyrrol-2-yl)methyltransferase (hydrolysing) | H2O + 4 Porphobilinogen -> 4 NH3 + Hydroxymethylbilane | cytosol | 2.5.1.61, 4.3.1.8 | scaffold_413_pilon_pilon_18916_17987 | -
rxn02264_c0: Hydroxymethylbilane hydro-lyase(cyclizing) | Hydroxymethylbilane <-> H2O + UroporphyrinogenIII | cytosol | 4.2.1.75 | scaffold_413_pilon_pilon_17976_16471 | -
rxn01629_c0: (S)-4-Amino-5-oxopentanoate 4,5-aminomutase | 5-Aminolevulinate <-> L-Glutamate1-semialdehyde | cytosol | 5.4.3.8 | scaffold_413_pilon_pilon_15280_13997 | -
rxn06591_c0: L-glutamate-semialdehyde: NADP+ oxidoreductase(L-glutamyl-tRNA(Glu)-forming) | H+ + NADPH + L-Glutamyl-tRNA-Glu -> NADP + L-Glutamate1-semialdehyde + tRNA-Glu | cytosol | 1.2.1.70 | scaffold_413_pilon_pilon_20346_19087 | -
rxn06937_c0: L-Glutamate:tRNA(Glu) ligase (AMP-forming) | ATP + L-Glutamate + tRNA-Glu -> PPi + H+ + AMP + L-Glutamyl-tRNA-Glu | cytosol | 6.1.1.17 | contig_201_pilon_pilon_1032854_1031400 | -